De Novo Triacylglycerol Biosynthesis TG(10:0/i-12:0/i-20:0) (SMP0032087, PW032986)

Organism: Homo sapiens
Category: Metabolic

Description:
A triglyceride (TG, triacylglycerol, TAG, or triacylglyceride) is an ester derived from glycerol and three fatty acids. Triglycerides are the main constituents of body fat in humans and other animals, as well as vegetable fat. They are also present in the blood to enable the bidirectional transference of adipose fat and blood glucose from the liver, and are a major component of human skin oils. (Wikipedia) De novo biosynthesis of triglycerides is also known as the phosphatidic acid pathway, and it is mainly associated with the liver and adipose tissue. All membrane-localized enzymes are coloured dark green in the image. First, dihydroxyacetone phosphate (or glycerone phosphate) from glycolysis is used by the cytosolic enzyme glycerol-3-phosphate dehydrogenase [NAD(+)] to synthesize sn-glycerol 3-phosphate. Second, the mitochondrial outer membrane enzyme glycerol-3-phosphate acyltransferase esterifies an acyl-group to the sn-1 position of sn-glycerol 3-phosphate to form 1-acyl-sn-glycerol 3-phosphate (lysophosphatidic acid or LPA). The next three steps are localized to the endoplasmic reticulum membrane. The enzyme 1-acyl-sn-glycerol-3-phosphate acyltransferase converts LPA into phosphatidic acid (1,2-diacyl-sn-glycerol 3-phosphate) by esterifying an acyl-group to the sn-2 position of the glycerol backbone. Next, magnesium-dependent phosphatidate phosphatase catalyzes the conversion of phosphatidic acid into diacylglycerol. Last, the enzyme diacylglycerol O-acyltransferase synthesizes triacylglycerol from diacylglycerol and a fatty acyl-CoA.

Reactions and transport:
1. NADH + Dihydroxyacetone phosphate + Hydrogen Ion => NAD + Glycerol 3-phosphate; catalyst: Glycerol-3-phosphate dehydrogenase [NAD(+)], cytoplasmic (GPD1)
2. Decanoyl-CoA + Glycerol 3-phosphate => Coenzyme A + LPA(10:0/0:0); catalyst: Glycerol-3-phosphate acyltransferase 1, mitochondrial (GPAM)
3. Isododecanoyl-CoA + LPA(10:0/0:0) => Coenzyme A + PA(10:0/i-12:0); catalyst: 1-acyl-sn-glycerol-3-phosphate acyltransferase alpha (AGPAT1)
4. Water + PA(10:0/i-12:0) => DG(10:0/i-12:0/0:0) + Phosphate; catalyst: Phosphatidate phosphatase LPIN1 (LPIN1)
5. DG(10:0/i-12:0/0:0) + Isoeicosanoyl-CoA => Coenzyme A + TG(10:0/i-12:0/i-20:0); catalyst: Diacylglycerol O-acyltransferase 1 (DGAT1)

Linked pathways:
Glycolysis via Dihydroxyacetone phosphate

Proteins:
Glycerol-3-phosphate acyltransferase 1, mitochondrial (GPAM, Q9HCL2); Glycerol-3-phosphate dehydrogenase [NAD(+)], cytoplasmic (GPD1, P21695); 1-acyl-sn-glycerol-3-phosphate acyltransferase alpha (AGPAT1, Q99943); Diacylglycerol O-acyltransferase 1 (DGAT1, O75907); Phosphatidate phosphatase LPIN1 (LPIN1, Q14693)

Metabolites:
Coenzyme A; DG(10:0/i-12:0/0:0); Decanoyl-CoA; Dihydroxyacetone phosphate; Glycerol 3-phosphate; Hydrogen Ion; Isododecanoyl-CoA; Isoeicosanoyl-CoA; LPA(10:0/0:0); NAD; NADH; PA(10:0/i-12:0); Phosphate; TG(10:0/i-12:0/i-20:0); Water

References:
PMID 18238778, PMID 21873652, PMID 16214399, PMID 8944226, PMID 24549054, PMID 7772607, PMID 14702039, PMID 17974005